Cardiolipin Biosynthesis CL(i-12:0/18:0/21:0/i-21:0) (SMP0239943)

Organism: Homo sapiens
Category: Metabolite Pathway / Metabolic

Reactions among these elements
1. Dihydroxyacetone phosphate + NADH => Glycerol 3-phosphate + NAD; enzyme: Glycerol-3-phosphate dehydrogenase [NAD(+)], cytoplasmic (GPD1)
2. Isododecanoyl-CoA + Glycerol 3-phosphate => Coenzyme A + LysoPA(i-12:0/0:0); enzyme: Glycerol-3-phosphate acyltransferase (GPAM)

Proteins
Glycerol-3-phosphate dehydrogenase [NAD(+)], cytoplasmic (GPD1, P21695); 1-Acyl-sn-glycerol-3-phosphate acyltransferase epsilon (AGPAT5, Q9NUQ2); Phosphatidate cytidylyltransferase 2 (CDS2, O95674); CDP-diacylglycerol--glycerol-3-phosphate 3-phosphatidyltransferase, mitochondrial (PGS1, Q32NB8); Phosphatidylglycerophosphatase and protein-tyrosine phosphatase 1 (PTPMT1, Q8WUK0); Cardiolipin synthase (CRLS1, Q9UJA2); Glycerol-3-phosphate acyltransferase

Genes in the diagram
GPAM

Metabolites
Coenzyme A; Cytidine monophosphate; Cytidine triphosphate; Dihydroxyacetone phosphate; Glycerol 3-phosphate; Hydrogen Ion; Isododecanoyl-CoA; LysoPA(i-12:0/0:0); NAD; NADH; PG(16:0/16:0); Phosphate; Pyrophosphate; Stearoyl-CoA; Water

Description
Cardiolipin (CL) is an important component of the inner mitochondrial membrane where it constitutes about 20% of the total lipid composition. It is essential for the optimal function of numerous enzymes that are involved in mitochondrial energy metabolism (Wikipedia). Cardiolipin biosynthesis occurs mainly in the mitochondria, but there also exists an alternative synthesis route for CDP-diacylglycerol that takes place in the endoplasmic reticulum. This second route may supplement this pathway. All membrane-localized enzymes are coloured dark green in the image. First, dihydroxyacetone phosphate (or glycerone phosphate) from glycolysis is used by the cytosolic enzyme glycerol-3-phosphate dehydrogenase [NAD(+)] to synthesize sn-glycerol 3-phosphate. Second, the mitochondrial outer membrane enzyme glycerol-3-phosphate acyltransferase esterifies an acyl-group to the sn-1 position of sn-glycerol 3-phosphate to form 1-acyl-sn-glycerol 3-phosphate (lysophosphatidic acid or LPA). Third, the enzyme 1-acyl-sn-glycerol-3-phosphate acyltransferase converts LPA into phosphatidic acid (PA or 1,2-diacyl-sn-glycerol 3-phosphate) by esterifying an acyl-group to the sn-2 position of the glycerol backbone. PA is then transferred to the inner mitochondrial membrane to continue cardiolipin synthesis. Fourth, magnesium-dependent phosphatidate cytidylyltransferase catalyzes the conversion of PA into CDP-diacylglycerol. Fifth, CDP-diacylglycerol--glycerol-3-phosphate 3-phosphatidyltransferase synthesizes phosphatidylglycerophosphate (PGP). Sixth, phosphatidylglycerophosphatase and protein-tyrosine phosphatase dephosphorylates PGP to form phosphatidylglycerol (PG). Last, cardiolipin synthase catalyzes the synthesis of cardiolipin by transferring a phosphatidyl group from a second CDP-diacylglycerol to PG. It requires a divalent metal cation cofactor.

References
PMID 16678169, PMID 21173190, PMID 22409430, PMID 16460752, PMID 24549054, PMID 7772607, PMID 14702039, PMID 17974005